De Novo Triacylglycerol Biosynthesis TG(i-19:0/21:0/i-24:0) (SMP0147355)

Organism: Mus musculus
Category: Metabolite Pathway / Metabolic

Summary:
A triglyceride (TG, triacylglycerol, TAG, or triacylglyceride) is an ester derived from glycerol and three fatty acids. Triglycerides are the main constituents of body fat in humans and other animals, as well as vegetable fat. They are also present in the blood to enable the bidirectional transference of adipose fat and blood glucose from the liver, and are a major component of human skin oils. (Wikipedia) De novo biosynthesis of triglycerides is also known as the phosphatidic acid pathway, and it is mainly associated with the liver and adipose tissue. All membrane-localized enzymes are coloured dark green in the image. First, dihydroxyacetone phosphate (or glycerone phosphate) from glycolysis is used by the cytosolic enzyme glycerol-3-phosphate dehydrogenase [NAD(+)] to synthesize sn-glycerol 3-phosphate. Second, the mitochondrial outer membrane enzyme glycerol-3-phosphate acyltransferase esterifies an acyl-group to the sn-1 position of sn-glycerol 3-phosphate to form 1-acyl-sn-glycerol 3-phosphate (lysophosphatidic acid or LPA). The next three steps are localized to the endoplasmic reticulum membrane. The enzyme 1-acyl-sn-glycerol-3-phosphate acyltransferase converts LPA into phosphatidic acid (1,2-diacyl-sn-glycerol 3-phosphate) by esterifying an acyl-group to the sn-2 position of the glycerol backbone. Next, magnesium-dependent phosphatidate phosphatase catalyzes the conversion of phosphatidic acid into diacylglycerol. Last, the enzyme diacylglycerol O-acyltransferase synthesizes triacylglycerol from diacylglycerol and a fatty acyl-CoA.

Proteins:
Glycerol-3-phosphate dehydrogenase [NAD(+)], cytoplasmic (Gpd1, P13707)

Metabolites:
Coenzyme A; DG(i-19:0/21:0/0:0); Dihydroxyacetone phosphate; Glycerol 3-phosphate; Heneicosanoyl-CoA; Hydrogen Ion; Isononadecanoyl-CoA; Isotetracosanoyl-CoA; LysoPA(i-19:0/0:0); NAD; NADH; PA(i-19:0/21:0); Phosphate; TG(i-19:0/21:0/i-24:0); Water

Reactions among these elements:
1. Dihydroxyacetone phosphate + NADH => Glycerol 3-phosphate + NAD; enzyme: Glycerol-3-phosphate dehydrogenase [NAD(+)], cytoplasmic (Gpd1)
2. Isononadecanoyl-CoA + Glycerol 3-phosphate => Coenzyme A + LysoPA(i-19:0/0:0); enzyme: Glycerol-3-phosphate acyltransferase (Gpam), glycerol-3-phosphate acyltransferase
3. LysoPA(i-19:0/0:0) + Heneicosanoyl-CoA => Coenzyme A + PA(i-19:0/21:0); enzyme: 1-Acyl-sn-glycerol-3-phosphate acyltransferase
4. PA(i-19:0/21:0) + Water => DG(i-19:0/21:0/0:0) + Phosphate; enzyme: Phosphatidate phosphatase
5. DG(i-19:0/21:0/0:0) + Isotetracosanoyl-CoA => TG(i-19:0/21:0/i-24:0) + Coenzyme A; enzyme: Diacylglycerol O-acyltransferase

References:
PMID 3027100, PMID 3755721, PMID 3015943, PMID 1721057, PMID 16682971, PMID 16141072, PMID 9299423, PMID 14656967, PMID 15367102, PMID 11792863, PMID 11138012, PMID 9789033